Organism: Homo sapiens
Category: Metabolic

## Description
A triglyceride (TG, triacylglycerol, TAG, or triacylglyceride) is an ester derived from glycerol and three fatty acids. Triglycerides are the main constituents of body fat in humans and other animals, as well as vegetable fat. They are also present in the blood to enable the bidirectional transference of adipose fat and blood glucose from the liver, and are a major component of human skin oils. (Wikipedia) De novo biosynthesis of triglycerides is also known as the phosphatidic acid pathway, and it is mainly associated with the liver and adipose tissue. All membrane-localized enzymes are coloured dark green in the image. First, dihydroxyacetone phosphate (or glycerone phosphate) from glycolysis is used by the cytosolic enzyme glycerol-3-phosphate dehydrogenase [NAD(+)] to synthesize sn-glycerol 3-phosphate. Second, the mitochondrial outer membrane enzyme glycerol-3-phosphate acyltransferase esterifies an acyl-group to the sn-1 position of sn-glycerol 3-phosphate to form 1-acyl-sn-glycerol 3-phosphate (lysophosphatidic acid or LPA). The next three steps are localized to the endoplasmic reticulum membrane. The enzyme 1-acyl-sn-glycerol-3-phosphate acyltransferase converts LPA into phosphatidic acid (1,2-diacyl-sn-glycerol 3-phosphate) by esterifying an acyl-group to the sn-2 position of the glycerol backbone. Next, magnesium-dependent phosphatidate phosphatase catalyzes the conversion of phosphatidic acid into diacylglycerol. Last, the enzyme diacylglycerol O-acyltransferase synthesizes triacylglycerol from diacylglycerol and a fatty acyl-CoA.

## Proteins
Glycerol-3-phosphate acyltransferase 1, mitochondrial (GPAM, Q9HCL2); Glycerol-3-phosphate dehydrogenase [NAD(+)], cytoplasmic (GPD1, P21695); 1-acyl-sn-glycerol-3-phosphate acyltransferase alpha (AGPAT1, Q99943); Diacylglycerol O-acyltransferase 1 (DGAT1, O75907); Phosphatidate phosphatase LPIN1 (LPIN1, Q14693)

## Metabolites
Coenzyme A; DG(14:0/22:1(13Z)/0:0); Dihomo-gamma-Linolenoyl-CoA; Dihydroxyacetone phosphate; Erucoyl-CoA; Glycerol 3-phosphate; Hydrogen Ion; LPA(14:0/0:0); NAD; NADH; PA(14:0/22:1(13Z)); Phosphate; TG(14:0/22:1(13Z)/20:3(8Z,11Z,14Z)); Tetradecanoyl-CoA; Water

## Reactions
1. NADH + Dihydroxyacetone phosphate + Hydrogen Ion => NAD + Glycerol 3-phosphate; catalysed by Glycerol-3-phosphate dehydrogenase [NAD(+)], cytoplasmic (GPD1)
2. Tetradecanoyl-CoA + Glycerol 3-phosphate => Coenzyme A + LPA(14:0/0:0); catalysed by Glycerol-3-phosphate acyltransferase 1, mitochondrial (GPAM)
3. LPA(14:0/0:0) + Erucoyl-CoA => Coenzyme A + PA(14:0/22:1(13Z)); catalysed by 1-acyl-sn-glycerol-3-phosphate acyltransferase alpha (AGPAT1)
4. Water + PA(14:0/22:1(13Z)) => Phosphate + DG(14:0/22:1(13Z)/0:0); catalysed by Phosphatidate phosphatase LPIN1 (LPIN1)
5. Dihomo-gamma-Linolenoyl-CoA + DG(14:0/22:1(13Z)/0:0) => Coenzyme A + TG(14:0/22:1(13Z)/20:3(8Z,11Z,14Z)); catalysed by Diacylglycerol O-acyltransferase 1 (DGAT1)

## Linked pathways
Glycolysis via Dihydroxyacetone phosphate

## References
PMID 18238778, PMID 21873652, PMID 16214399, PMID 8944226, PMID 24549054, PMID 7772607, PMID 14702039, PMID 17974005

Pathway: De Novo Triacylglycerol Biosynthesis TG(14:0/22:1(13Z)/20:3(8Z,11Z,14Z)) (SMP0032508, PW033408)